A KEGG organism pathway
Organism: Clavibacter michiganensis subsp. insidiosus (Prokaryotes > Bacteria > Actinomycetota > Clavibacter)
The steps and any description are KEGG's general ones. This genome's genes are matched to them by orthology.

## Genes
- VO01_13525: polar amino acid ABC transporter substrate-binding protein [K02424]
- VO01_02615: RNA polymerase sigma 70 [K03086]
- VO01_07375: RNA polymerase sigma factor [K03086]

Name of this pathway: Flagellar assembly - Clavibacter michiganensis subsp. insidiosus
KEGG pathway cmh02040
Class: Cellular Processes > Cell motility
